A KEGG organism pathway
Organism: Lactococcus lactis AI06 (Prokaryotes > Bacteria > Bacilli > Lactococcus)
The steps and any description are KEGG's general ones. This genome's genes are matched to them by orthology.

## Reactions
4-Methylcatechol => 2-Hydroxy-5-methyl-cis,cis-muconic semialdehyde. 4-Methylcatechol + Oxygen <=> 2-Hydroxy-5-methyl-cis,cis-muconic semialdehyde (R05295, EC 1.13.11.2). Catalysed by catechol 2,3-dioxygenase: LG36_1441.
2-Hydroxy-5-methyl-cis,cis-muconate <=> 2-Oxo-5-methyl-cis-muconate (R05389, EC 5.3.2.6). Catalysed by 4-oxalocrotonate tautomerase: xylH (LG36_0500).
2,3-Dihydroxytoluene => 2-Hydroxy-6-keto-2,4-heptadienoate. 2,3-Dihydroxytoluene + Oxygen <=> 2-Hydroxy-6-keto-2,4-heptadienoate (R04089, EC 1.13.11.2). Catalysed by catechol 2,3-dioxygenase: LG36_1441.

The pathway described above: Xylene degradation - Lactococcus lactis AI06
KEGG pathway llj00622
Class: Metabolism > Xenobiotics biodegradation and metabolism
